# Methane metabolism - Mycoplasma mycoides subsp. mycoides SC PG1
KEGG pathway mmy00680
Organism: Mycoplasma mycoides subsp. mycoides SC PG1 (Prokaryotes > Bacteria > Mycoplasmatota > Mycoplasma)
Derived from the reference map by orthology, which does not show that the pathway is active here.
Class: Metabolism > Energy metabolism

[Formaldehyde assimilation, ribulose monophosphate pathway (module M00345, partly present)]
Step 1: D-Ribulose 5-phosphate + Formaldehyde => D-arabino-Hex-3-ulose 6-phosphate. Reaction R05338. No gene is listed for this step.
Step 2: D-arabino-Hex-3-ulose 6-phosphate => D-Fructose 6-phosphate. Reaction R05339. No gene is listed for this step.
Step 3: D-Fructose 6-phosphate => D-Fructose 1,6-bisphosphate. ATP + D-Fructose 6-phosphate <=> ADP + D-Fructose 1,6-bisphosphate (R00756, EC 2.7.1.11). Catalysed by 6-phosphofructokinase 1: pfk (MSC_0260).
Step 4: D-Fructose 1,6-bisphosphate <=> D-Glyceraldehyde 3-phosphate. D-Fructose 1,6-bisphosphate <=> Glycerone phosphate + D-Glyceraldehyde 3-phosphate (R01068, EC 4.1.2.13). Catalysed by fructose-bisphosphate aldolase, class II: fbaA2 (MSC_0139).

[Further reactions]
- Glycine => L-Serine. 5,10-Methylenetetrahydrofolate + Glycine + H2O <=> Tetrahydrofolate + L-Serine (R00945, EC 2.1.2.1). Catalysed by glycine hydroxymethyltransferase: glyA (MSC_0894).
- 2-Phospho-D-glycerate <=> Phosphoenolpyruvate. 2-Phospho-D-glycerate <=> Phosphoenolpyruvate + H2O (R00658, EC 4.2.1.11). Catalysed by enolase 1/2/3: eno (MSC_0253).
- Acetate <=> Acetyl phosphate. ATP + Acetate <=> ADP + Acetyl phosphate (R00315, EC 2.7.2.1). Catalysed by acetate kinase: ackA (MSC_0270).
- Acetyl phosphate <=> Acetyl-CoA. Acetyl-CoA + Orthophosphate <=> CoA + Acetyl phosphate (R00230, EC 2.3.1.8). Catalysed by phosphate acetyltransferase: pta (MSC_0269).
- L-Serine => 5,10-Methylenetetrahydromethanopterin. L-Serine + 5,6,7,8-Tetrahydromethanopterin <=> 5,10-Methylenetetrahydromethanopterin + Glycine + H2O (R09099, EC 2.1.2.1). Catalysed by glycine hydroxymethyltransferase: glyA.
- 2-Phospho-D-glycerate <=> 3-Phospho-D-glycerate (R01518, EC 5.4.2.12). Catalysed by 2,3-bisphosphoglycerate-independent phosphoglycerate mutase: gpm (MSC_0825).
